D-Amino acid metabolism - Rhodococcus sp. PBTS 1
KEGG pathway rhu00470
Organism: Rhodococcus sp. PBTS 1 (Prokaryotes > Bacteria > Actinomycetota > Rhodococcus)
Projected from a reference pathway through KEGG orthologs, so not all of it need apply to this organism.
Class: Metabolism > Metabolism of other amino acids

Reactions
* L-Alanine <=> D-Alanine (R00401, EC 5.1.1.1). Catalysed by alanine racemase: alr (A3Q40_02236).
* D-Alanine => D-Alanyl-D-alanine. ATP + 2 D-Alanine <=> ADP + Orthophosphate + D-Alanyl-D-alanine (R01150, EC 6.3.2.4). Catalysed by D-alanine-D-alanine ligase: ddl (A3Q40_01321), vanB (A3Q40_02460).
* D-Glutamine => D-Glutamate. D-Glutamine + H2O <=> D-Glutamate + Ammonia (R01579, EC 3.5.1.2). Catalysed by glutaminase: glsA1 (A3Q40_00532), glsA (A3Q40_01531); phosphoribosylformylglycinamidine synthase subunit PurQ / glutaminase: purQ (A3Q40_02826).
* D-Glutamate => UDP-N-acetylmuramoyl-L-alanyl-D-glutamate. ATP + UDP-N-acetylmuramoyl-L-alanine + D-Glutamate <=> ADP + Orthophosphate + UDP-N-acetylmuramoyl-L-alanyl-D-glutamate (R02783, EC 6.3.2.9). Catalysed by UDP-N-acetylmuramoylalanine--D-glutamate ligase: murD_1 (A3Q40_01214).
* N-Acetyl-D-glutamate <=> N-Acetyl-L-glutamate (R13097, EC 5.1.1.25). Catalysed by L-Ala-D/L-Glu epimerase / N-acetyl-D-glutamate racemase: ykfB (A3Q40_00990).
* L-Glutamate <=> D-Glutamate (R00260, EC 5.1.1.3). Catalysed by glutamate racemase: murI (A3Q40_00398).
* LL-2,6-Diaminoheptanedioate <=> meso-2,6-Diaminoheptanedioate (R02735, EC 5.1.1.7). Catalysed by diaminopimelate epimerase: dapF (A3Q40_01471).
* meso-2,6-Diaminoheptanedioate => L-Lysine. meso-2,6-Diaminoheptanedioate <=> L-Lysine + CO2 (R00451, EC 4.1.1.20). Catalysed by diaminopimelate decarboxylase: lysA (A3Q40_00801).

Compounds on the reference map, across all species
Pyruvate; L-Glutamate; 2-Oxoglutarate; Oxaloacetate; Glycine; L-Alanine; L-Lysine; L-Aspartate; L-Arginine; L-Glutamine; L-Serine; L-Methionine; L-Ornithine; L-Phenylalanine; Acetaldehyde; L-Cysteine; D-Alanine; Putrescine; L-Histidine; L-Proline; Phenylpyruvate; L-Threonine; D-Glutamate; D-Aspartate; 5-Aminopentanoate; 2,5-Dioxopentanoate; D-Ornithine; N-Acetyl-L-glutamate; LL-2,6-Diaminoheptanedioate; meso-2,6-Diaminoheptanedioate; UDP-N-acetylmuramoyl-L-alanyl-D-glutamate; D-Lysine; D-Serine; D-Proline; D-Arginine; D-Cysteine; D-Glutamine; D-Threonine; D-Methionine; D-Alanyl-D-alanine; 5-Amino-2-oxopentanoic acid; Hydroxyproline; 4-Methylthio-2-oxobutanoic acid; Bacitracin; Cadaverine; D-Lombricine; 5-Oxo-D-proline; D-Phenylalanine; N-Phospho-D-lombricine; 6-Amino-2-oxohexanoate; 2-Amino-4-oxopentanoic acid; cis-4-Hydroxy-D-proline; 1-Pyrroline-2-carboxylate; 5-Guanidino-2-oxopentanoate; 5-D-Glutamyl-D-glutamyl-peptide; (2R,4S)-2,4-Diaminopentanoate; O-D-Alanyl-poly(ribitol phosphate); 1-Pyrroline-4-hydroxy-2-carboxylate; D-Alanyl-alanyl-poly(glycerolphosphate); (2R,5S)-2,5-Diaminohexanoate; N-Acetyl-D-phenylalanine; 2-Amino-5-oxohexanoate; Linatine; 2-Oxo-4-hydroxy-5-aminovalerate; Pyrrole-2-carboxylate; D-Histidine; Staphylopine; (2S)-2-Amino-4-{[(1R)-1-carboxy-2-(1H-imidazol-4-yl)ethyl]amino}butanoate; N-Acetyl-D-glutamate

Related pathways
* Glycolysis / Gluconeogenesis; Citrate cycle (TCA cycle); Alanine, aspartate and glutamate metabolism; Glycine, serine and threonine metabolism; Cysteine and methionine metabolism; Lysine biosynthesis; Lysine degradation; Arginine and proline metabolism; Histidine metabolism; Phenylalanine metabolism; Peptidoglycan biosynthesis; Pyruvate metabolism
